MetaCyc:L-glutamate degradation IV in an organism or community that the file does not name
Subsystem of Model Exported from COBRA Toolbox (emilpaulitz/PCM), a genome-scale metabolic model of an organism or community that the file does not name. It holds 3 reactions and 12 genes.

- H2O, water + NAD+ + Succinate semialdehyde -> NADH + H+, proton + Succinate in the chloroplast. succinate-semialdehyde:NAD+ oxidoreductase (EC 1.2.1.16, 1.2.1.24), encoded by Potri.016G102000 or Potri.010G174000 or Potri.008G081900. Evidence and GPR from Uniprot or BRENDA
- alpha-Ketoglutarate, 2-Oxoglutarate + H+, proton + 4-Aminobutanoate <-> Glutamate + Succinate semialdehyde in the chloroplast. 4-aminobutanoate:2-oxoglutarate aminotransferase (EC 2.6.1.19), encoded by Potri.016G018500 or Potri.006G020900. Evidence and GPR from Uniprot or BRENDA
- Glutamate + H+, proton -> CO2, carbon dioxide + 4-Aminobutanoate in the chloroplast. L-glutamate 1-carboxy-lyase (4-aminobutanoate-forming) (EC 4.1.1.15), encoded by Potri.T059300 or Potri.010G100500 or Potri.T059200 or Potri.008G141100 or Potri.004G075300 or Potri.004G075200 or Potri.012G039000. Evidence and GPR from Uniprot or BRENDA

Genes: Potri.016G102000, Potri.010G174000, Potri.008G081900, Potri.016G018500, Potri.006G020900, Potri.T059300, Potri.010G100500, Potri.T059200, Potri.008G141100, Potri.004G075300, Potri.004G075200, Potri.012G039000